Pyrimidine metabolism in [Eubacterium] sp. CAG:248 (metagenomic species pangenome msp_0161)
Subsystem of Gut microbiome atlas model msp_0161, a genome-scale metabolic model of [Eubacterium] sp. CAG:248 (metagenomic species pangenome msp_0161). It holds 47 reactions.
The model file names no subsystems; reactions are grouped by the subsystem or pathway that their identifiers have in BiGG, VMH, KEGG or MetaCyc, so a group may be only a fragment of its pathway.

1. Cytidine-5'-monophosphate phosphoribo(deoxyribo)hydrolase, EC 3.2.2.10
   H2O + CMP <-> ribose-5-phosphate + Cytosine  (cytosol)

2. Cytosine aminohydrolase, EC 3.5.4.1
   H2O + H+ + Cytosine -> NH3 + Uracil  (cytosol)

3. UMP:pyrophosphate phosphoribosyltransferase, EC 2.4.2.9
   Uracil + PRPP -> PPi + UMP  (cytosol)

4. ATP:nucleoside-phosphate phosphotransferase, EC 2.7.4.4, 2.7.4.14, 2.7.4.22, 2.7.4.-
   ATP + UMP <-> ADP + UDP  (cytosol)

5. Uridine 5'-monophosphate phosphohydrolase, EC 3.1.3.5, 3.1.3.5
   H2O + UMP -> Phosphate + H+ + Uridine  (cytosol)

6. ATP:uridine 5'-phosphotransferase, EC 2.7.1.48
   ATP + Uridine -> ADP + UMP  (cytosol)

7. Orotidine-5'-phosphate carboxy-lyase, EC 4.1.1.23
   H+ + Orotidylic acid <-> CO2 + UMP  (cytosol)

8. UTP:uridine 5'-phosphotransferase, EC 2.7.1.48
   UTP + Uridine -> UDP + UMP  (cytosol)

9. GTP:uridine 5'-phosphotransferase, EC 2.7.1.48
   GTP + Uridine -> GDP + UMP  (cytosol)

10. ITP:uridine 5'-phosphotransferase, EC 2.7.1.48
   ITP + Uridine -> IDP + UMP  (cytosol)

11. Uridine:orthophosphate ribosyltransferase, EC 2.4.2.2, 2.4.2.3
   Phosphate + H+ + Uridine <-> Uracil + Ribose 1-phosphate  (cytosol)

12. deoxyuridine:orthophosphate 2-deoxy-D-ribosyltransferase, EC 2.4.2.1, 2.4.2.4, 2.4.2.23, 2.4.2.2
   Phosphate + H+ + Deoxyuridine <-> Uracil + deoxyribose-1-phosphate  (cytosol)

13. Thymidine:orthophosphate deoxyribosyltransferase, EC 2.4.2.4
   Phosphate + H+ + Thymidine <-> Thymine + deoxyribose-1-phosphate  (cytosol)

14. Cytidine:orthophosphate alpha-D-ribosyltransferase, EC 2.4.2.2
   Phosphate + H+ + Cytidine <-> Cytosine + Ribose 1-phosphate  (cytosol)

15. dGTP:uridine 5'-phosphotransferase, EC 2.7.1.48
   dGTP + Uridine -> UMP + dGDP  (cytosol)

16. dUTP:uridine 5'-phosphotransferase, EC 2.7.1.48
   Uridine + dUTP -> UMP + dUDP  (cytosol)

17. Cytidine-5'-monophosphate phosphohydrolase, EC 3.1.3.5, 3.1.3.5
   H2O + CMP -> Phosphate + H+ + Cytidine  (cytosol)

18. ATP:cytidine 5'-phosphotransferase, EC 2.7.1.48
   ATP + Cytidine -> ADP + CMP  (cytosol)

19. UTP:cytidine 5'-phosphotransferase, EC 2.7.1.48
   UTP + Cytidine -> UDP + CMP  (cytosol)

20. GTP:cytidine 5'-phosphotransferase, EC 2.7.1.48
   GTP + Cytidine -> GDP + CMP  (cytosol)

21. ITP:cytidine 5'-phosphotransferase, EC 2.7.1.48
   ITP + Cytidine -> CMP + IDP  (cytosol)

22. Cytidine aminohydrolase, EC 3.5.4.5
   H2O + H+ + Cytidine -> NH3 + Uridine  (cytosol)

23. dGTP:cytidine 5'-phosphotransferase, EC 2.7.1.48
   dGTP + Cytidine -> CMP + dGDP  (cytosol)

24. dUTP:cytidine 5'-phosphotransferase, EC 2.7.1.48
   dUTP + Cytidine -> CMP + dUDP  (cytosol)

25. ATP:CMP phosphotransferase, EC 2.7.4.14
   ATP + CMP <-> ADP + CDP  (cytosol)

26. Carbon-dioxide:L-glutamine amido-ligase (ADP-forming,, EC 6.3.5.5
   H2O + 2 ATP + L-Glutamine + H2CO3 -> 2 ADP + Phosphate + L-Glutamate + H+ + Carbamoylphosphate  (cytosol)

27. Carbamoyl-phosphate:L-aspartate carbamoyltransferase, EC 2.1.3.2
   L-Aspartate + Carbamoylphosphate -> Phosphate + 2 H+ + N-Carbamoyl-L-aspartate  (cytosol)

28. (S)-Dihydroorotate amidohydrolase, EC 3.5.2.3
   H2O + S-Dihydroorotate <-> H+ + N-Carbamoyl-L-aspartate  (cytosol)

29. 5-Methylcytosine aminohydrolase, EC 3.5.4.1
   H2O + H+ + 5-Methylcytosine -> NH3 + Thymine  (cytosol)

30. (S)-Dihydroorotate:(acceptor) oxidoreductase, EC 1.3.1.14, 1.3.99.11, 1.3.3.2
   NADH + H+ + Orotate -> NAD + S-Dihydroorotate  (cytosol)

31. Orotidine-5'-phosphate:pyrophosphate phosphoribosyltransferase, EC 2.4.2.10
   PRPP + Orotate -> PPi + Orotidylic acid  (cytosol)

32. ATP:dTMP phosphotransferase, EC 2.7.4.12, 2.7.4.9
   ATP + dTMP <-> ADP + dTDP  (cytosol)

33. Deoxycytidine aminohydrolase, EC 3.5.4.14, 3.5.4.5
   H2O + H+ + Deoxycytidine -> NH3 + Deoxyuridine  (cytosol)

34. ATP:deoxyuridine 5'-phosphotransferase, EC 2.7.1.21
   ATP + Deoxyuridine -> ADP + dUMP  (cytosol)

35. 5'-nucleotidase (dUMP), EC 3.1.3.5, 3.1.3.5
   H2O + dUMP -> Phosphate + H+ + Deoxyuridine  (cytosol)

36. ATP:pseudouridine 5'-phosphotransferase, EC 2.7.1.83
   ATP + Pseudouridine -> ADP + Pseudouridine 5'-phosphate  (cytosol)

37. 2',3'-Cyclic UMP 3'-nucleotidohydrolase, EC 3.1.4.16
   H2O + 2',3'-Cyclic UMP -> 3'-UMP  (cytosol)

38. Uridine 3'-monophosphate phosphohydrolase, EC 3.1.3.6
   H2O + 3'-UMP -> Phosphate + H+ + Uridine  (cytosol)

39. 2',3'-Cyclic CMP 3'-nucleotidohydrolase, EC 3.1.4.16
   H2O + 2',3'-Cyclic CMP -> 3'-CMP  (cytosol)

40. Cytidine 3'-phosphate phosphohydrolase, EC 3.1.3.6
   H2O + 3'-CMP -> Phosphate + H+ + Cytidine  (cytosol)

41. TRDR, EC 1.6.4.5, 1.8.1.9
   NADP + trdrd -> NADPH + H+ + trdox  (cytosol)

42. 2'-Deoxyuridine 5'-diphosphate:oxidized-thioredoxin, EC 1.17.4.1
   UDP + trdrd -> H2O + dUDP + trdox  (cytosol)

43. CTP aminohydrolase, EC 3.5.4.13
   H2O + CTP + H+ -> NH3 + UTP  (cytosol)

44. UTP:ammonia ligase(ADP-forming), EC 6.3.4.2
   ATP + NH3 + UTP <-> ADP + Phosphate + CTP + 2 H+  (cytosol)

45. UTP:ammonia ligase(ADP-forming), EC 6.3.4.2
   H2O + ATP + L-Glutamine + UTP -> ADP + Phosphate + L-Glutamate + CTP + 2 H+  (cytosol)

46. Ribonucleotide reductase: UTP, EC 1.17.4.2
   UTP + trdrd -> H2O + dUTP + trdox  (cytosol)

47. dUTP nucleotidohydrolase, EC 3.6.1.19, 3.6.1.23
   H2O + dUTP -> PPi + dUMP  (cytosol)